Transport in Clostridium scindens ATCC 35704
Subsystem of EMBL GEMs Clostridium scindens ATCC 35704, a genome-scale metabolic model of Clostridium scindens ATCC 35704. It holds 59 reactions and 83 genes.
The model file names no subsystems; reactions are grouped by the subsystem or pathway that their identifiers have in BiGG, VMH, KEGG or MetaCyc, so a group may be only a fragment of its pathway.

- H+ [extracellular space] + 2-Phosphoglycolate [extracellular space] <=> 2-Phosphoglycolate [cytosol] + H+ [cytosol]. 2 Phosphoglycolate transport inout via proton symport, no gene assigned.
- 4-Aminobenzoate [extracellular space] <=> 4-Aminobenzoate [cytosol]. 4 aminobenzoate extracellular to cytosol, no gene assigned.
- Adenosine [extracellular space] + H+ [extracellular space] => Adenosine [cytosol] + H+ [cytosol]. Adenosine transport in via proton symport, no gene assigned.
- ATP [cytosol] + H2O [cytosol] + L-Arabinose [extracellular space] => ADP [cytosol] + L-Arabinose [cytosol] + H+ [cytosol] + Phosphate [cytosol]. L-arabinose transport via ABC system (EC 3.6.3.17), encoded by HDCHBGLK_RS17490 [WP_004604835_1] and HDCHBGLK_RS10135 [WP_004604907_1] and HDCHBGLK_RS10130 [WP_004604908_1].
- L-Arabinose [extracellular space] + H+ [extracellular space] <=> L-Arabinose [cytosol] + H+ [cytosol]. L-arabinose transport via proton symport, encoded by HDCHBGLK_RS01880 [WP_039909403_1].
- L-Aspartate [extracellular space] + H+ [extracellular space] <=> L-Aspartate [cytosol] + H+ [cytosol]. L aspartate reversible transport via proton symport, encoded by HDCHBGLK_RS15425 [WP_004606025_1].
- Beta-Alanine [extracellular space] + H+ [extracellular space] => Beta-Alanine [cytosol] + H+ [cytosol]. Beta Alanine transport in via proton symport, no gene assigned.
- ATP [cytosol] + Calcium [cytosol] + H2O [cytosol] => ADP [cytosol] + H+ [cytosol] + Phosphate [cytosol] + Calcium [extracellular space]. Calcium efflux  via ABC system (EC 3.6.3, 3.6.3.8), encoded by HDCHBGLK_RS06195 [WP_004605541_1].
- ATP [cytosol] + Cadmium [cytosol] + H2O [cytosol] => ADP [cytosol] + H+ [cytosol] + Phosphate [cytosol] + Cadmium [extracellular space]. Cadmium transport out via ABC system (EC 3.6.3.46), encoded by HDCHBGLK_RS10980 [WP_004605646_1] or HDCHBGLK_RS04275 [WP_004606469_1].
- ATP [cytosol] + H2O [cytosol] + Choline sulfate [extracellular space] => ADP [cytosol] + H+ [cytosol] + Phosphate [cytosol] + Choline sulfate [cytosol]. Choline sulfate transport in via ABC system, no gene assigned.
- ATP [cytosol] + H2O [cytosol] + Co2+ [extracellular space] => ADP [cytosol] + Co2+ [cytosol] + H+ [cytosol] + Phosphate [cytosol]. Cobalt transport via ABC system, encoded by (HDCHBGLK_RS01050 [WP_004606833_1] and HDCHBGLK_RS01055 [WP_004606834_1] and WP_004606835.1) or (HDCHBGLK_RS00530 [WP_004608264_1] and cbiQ [WP_004608265_1] and HDCHBGLK_RS00520 [WP_004608266_1]).
- Cytosine [extracellular space] + H+ [extracellular space] => Cytosine [cytosol] + H+ [cytosol]. Cytosine transport in via proton symport, encoded by cytX [WP_004605599_1].
- ATP [cytosol] + Cu2+ [cytosol] + H2O [cytosol] => ADP [cytosol] + H+ [cytosol] + Phosphate [cytosol] + Cu2+ [extracellular space]. Copper export via ATPase (EC 3.6.3.4), encoded by HDCHBGLK_RS13620 [WP_004604999_1].
- D-Alanine [extracellular space] + H+ [extracellular space] <=> D-Alanine [cytosol] + H+ [cytosol]. D-alanine transport via proton symport, encoded by HDCHBGLK_RS14020 [WP_004606326_1] or HDCHBGLK_RS08130 [WP_004608557_1] or HDCHBGLK_RS16565 [WP_009249631_1].
- Dodecanoate (n-C12:0) [periplasm] + H+ [periplasm] => Dodecanoate (n-C12:0) [cytosol] + H+ [cytosol]. Dodecanoate transport via proton symport, no gene assigned.
- Dihydroxyacetone [extracellular space] <=> Dihydroxyacetone [cytosol]. Dihydroxyacetone transport via facilitated diffusion, no gene assigned.
- H+ [extracellular space] + D-Serine [extracellular space] <=> H+ [cytosol] + D-Serine [cytosol]. D-serine transport via proton symport, encoded by HDCHBGLK_RS16565 [WP_009249631_1].
- ATP [cytosol] + H2O [cytosol] + Fe2+ [extracellular space] => ADP [cytosol] + Fe2+ [cytosol] + H+ [cytosol] + Phosphate [cytosol]. Iron (II) transport via ABC system, encoded by obgE [WP_004606037_1] or era [WP_004606818_1] or feoB [WP_004608210_1] or (HDCHBGLK_RS14275 [WP_004606271_1] and feoB [WP_004606473_1]) or (HDCHBGLK_RS03905 [WP_004606386_1] and feoB [WP_039909601_1]).
- Phosphoenolpyruvate [cytosol] + D-Fructose [extracellular space] => D-Fructose 1-phosphate [cytosol] + Pyruvate [cytosol]. D-fructose transport via PEP:Pyr PTS, encoded by HDCHBGLK_RS12360 [WP_039909871_1] or (ptsP [WP_004607766_1] and HDCHBGLK_RS12365 [WP_004607767_1] and HDCHBGLK_RS12360 [WP_039909871_1]).
- ATP [cytosol] + H2O [cytosol] + D-Galactose [extracellular space] => ADP [cytosol] + D-Galactose [cytosol] + H+ [cytosol] + Phosphate [cytosol]. D-galactose transport via ABC system (EC 3.6.3.17), encoded by HDCHBGLK_RS04685 [WP_004606557_1] or (mglC [WP_004606555_1] and HDCHBGLK_RS04685 [WP_004606557_1] and HDCHBGLK_RS04680 [WP_009248332_1]).
- Phosphoenolpyruvate [cytosol] + Galactitol [extracellular space] => Galactitol 1-phosphate [cytosol] + Pyruvate [cytosol]. Galactitol transport via PEP:Pyr PTS, no gene assigned.
- D-Gluconate [extracellular space] + H+ [extracellular space] <=> D-Gluconate [cytosol] + H+ [cytosol]. D-gluconate transport via proton symport, reversible, encoded by HDCHBGLK_RS16395 [WP_004606666_1].
- ATP [cytosol] + H2O [cytosol] + L-Glutamine [extracellular space] => ADP [cytosol] + L-Glutamine [cytosol] + H+ [cytosol] + Phosphate [cytosol]. L-glutamine transport via ABC system (EC 3.6.3.21), encoded by HDCHBGLK_RS14550 [WP_004606210_1] and HDCHBGLK_RS13995 [WP_004606331_1] and HDCHBGLK_RS07160 [WP_004607876_1].
- ATP [cytosol] + H2O [cytosol] + L-Glutamate [extracellular space] => ADP [cytosol] + L-Glutamate [cytosol] + H+ [cytosol] + Phosphate [cytosol]. L-glutamate transport via ABC system (EC 3.6.3.21), encoded by HDCHBGLK_RS14555 [WP_004606209_1] and HDCHBGLK_RS02430 [WP_004607255_1].
- L-Glutamate [extracellular space] + H+ [extracellular space] <=> L-Glutamate [cytosol] + H+ [cytosol]. L glutamate transport via proton symport  reversible, encoded by HDCHBGLK_RS15425 [WP_004606025_1].
- L-Glutamate [extracellular space] + Sodium [extracellular space] => L-Glutamate [cytosol] + Sodium [cytosol]. Na+/glutamate symport, encoded by HDCHBGLK_RS15425 [WP_004606025_1].
- Glycine betaine [extracellular space] + H+ [extracellular space] <=> Glycine betaine [cytosol] + H+ [cytosol]. Glycine betaine transport via proton symport, reversible, encoded by HDCHBGLK_RS07690 [WP_004605357_1].
- ATP [cytosol] + H2O [cytosol] + Glycerol 3-phosphate [extracellular space] => ADP [cytosol] + Glycerol 3-phosphate [cytosol] + H+ [cytosol] + Phosphate [cytosol]. Sn-Glycerol 3-phosphate transport via ABC system (EC 3.6.3.20), encoded by (HDCHBGLK_RS01215 [WP_004606868_1] and HDCHBGLK_RS12080 [WP_004606910_1] and WP_004607424.1) or (HDCHBGLK_RS17495 [WP_004604834_1] and HDCHBGLK_RS12080 [WP_004606910_1] and HDCHBGLK_RS07625 [WP_004607775_1] and HDCHBGLK_RS07620 [WP_004607776_1]) or (HDCHBGLK_RS01215 [WP_004606868_1] and HDCHBGLK_RS12085 [WP_004606909_1] and HDCHBGLK_RS07625 [WP_004607775_1] and HDCHBGLK_RS09925 [WP_009247876_1]).
- Indole 3 acetaldehyde [cytosol] <=> Indole 3 acetaldehyde [extracellular space]. Indoleacetaldehyde transport  extracellular, no gene assigned.
- H+ [extracellular space] + L-Isoleucine [extracellular space] <=> H+ [cytosol] + L-Isoleucine [cytosol]. L isoleucine reversible transport via proton symport, encoded by brnQ [WP_039909407_1] or (WP_004604780.1 and HDCHBGLK_RS17800 [WP_004604781_1]).
- H+ [extracellular space] + Myo-Inositol [extracellular space] <=> H+ [cytosol] + Myo-Inositol [cytosol]. Inositol transport in via proton symport, no gene assigned.
- ATP [cytosol] + H2O [cytosol] + Lactose [extracellular space] => ADP [cytosol] + H+ [cytosol] + Lactose [cytosol] + Phosphate [cytosol]. Lactose transport via ABC system (import), encoded by HDCHBGLK_RS17490 [WP_004604835_1] and HDCHBGLK_RS03935 [WP_004606392_1] and HDCHBGLK_RS01220 [WP_004606869_1].
- H+ [extracellular space] + L-Leucine [extracellular space] <=> H+ [cytosol] + L-Leucine [cytosol]. L leucine reversible transport via proton symport, encoded by brnQ [WP_039909407_1] or (WP_004604780.1 and HDCHBGLK_RS17800 [WP_004604781_1]).
- L-Lactate [cytosol] + Sodium [cytosol] + 2 H+ [extracellular space] + L-Malate [extracellular space] => 2 H+ [cytosol] + L-Malate [cytosol] + L-Lactate [extracellular space] + Sodium [extracellular space]. Malate HNa lactate antiporter, encoded by nhaC [WP_004604934_1].
- ATP [cytosol] + H2O [cytosol] + L-Methionine [extracellular space] => ADP [cytosol] + H+ [cytosol] + L-Methionine [cytosol] + Phosphate [cytosol]. L-methionine transport via ABC system, encoded by HDCHBGLK_RS11490 [WP_004607034_1] and HDCHBGLK_RS11485 [WP_004607035_1] and HDCHBGLK_RS11480 [WP_004607036_1].
- Magnesium [extracellular space] => Magnesium [cytosol]. Magnesium transport in/out via permease (no H+), encoded by mgtE [WP_004606951_1].
- ATP [cytosol] + H2O [cytosol] + Molybdate [extracellular space] => ADP [cytosol] + H+ [cytosol] + Molybdate [cytosol] + Phosphate [cytosol]. Molybdate transport via ABC system (EC 3.6.3.29), encoded by (HDCHBGLK_RS10055 [WP_004604859_1] and modB [WP_004604860_1] and modA [WP_004604861_1]) or (HDCHBGLK_RS10055 [WP_004604859_1] and modB [WP_004604860_1] and modA [WP_004604861_1] and HDCHBGLK_RS09690 [WP_004608145_1]).
- H+ [extracellular space] + Nitrite [extracellular space] <=> H+ [cytosol] + Nitrite [cytosol]. Nitrite transport in via proton symport, reversible, no gene assigned.
- H+ [periplasm] + Undecaprenyl diphosphate galactose-rhamnose-mannose-abequose-acetyl [cytosol] => H+ [cytosol] + Undecaprenyl diphosphate galactose-rhamnose-mannose-abequose-acetyl [periplasm]. O-antigen unit (O5) translocase, no gene assigned.
- Undecaprenyl diphosphate galactose-rhamnose-mannose-abequose-acetyl [periplasm] => Undecaprenyl diphosphate galactose-rhamnose-mannose-abequose-acetyl [extracellular space]. O-antigen unit (O5) translocase, no gene assigned.
- H+ [periplasm] + Octadecanoate (n-C18:0) [periplasm] => H+ [cytosol] + Octadecanoate (n-C18:0) [cytosol]. Octadecanoate transport via proton symport, no gene assigned.
- H+ [periplasm] + Octadecenoate (n-C18:1) [periplasm] => H+ [cytosol] + Octadecenoate (n-C18:1) [cytosol]. Octadecenoate transport via proton symport, no gene assigned.
- H+ [extracellular space] + Phenylacetic acid [extracellular space] <=> H+ [cytosol] + Phenylacetic acid [cytosol]. PACt2r, no gene assigned.
- ATP [cytosol] + H2O [cytosol] + Phosphate [extracellular space] => ADP [cytosol] + H+ [cytosol] + 2 Phosphate [cytosol]. Phosphate transport via ABC system (EC 3.6.3.27), encoded by pstB [WP_004608582_1].
- 3 Sodium [extracellular space] + Phosphate [extracellular space] => 3 Sodium [cytosol] + Phosphate [cytosol]. Phosphate transport in/out via three Na+ symporter, encoded by HDCHBGLK_RS02805 [WP_004607332_1].
- ATP [cytosol] + H2O [cytosol] + L-Proline [extracellular space] => ADP [cytosol] + H+ [cytosol] + Phosphate [cytosol] + L-Proline [cytosol]. L-proline transport via ABC system, encoded by HDCHBGLK_RS00915 [WP_004606795_1] and abc-f [WP_039909385_1].
- H+ [extracellular space] + Raffinose [extracellular space] => H+ [cytosol] + Raffinose [cytosol]. Raffinose transport in via proton symport, no gene assigned.
- H+ [extracellular space] + Riboflavin [extracellular space] => H+ [cytosol] + Riboflavin [cytosol]. Riboflavin transport in via proton symport, encoded by HDCHBGLK_RS02270 [WP_009248153_1].
- 3 H+ [cytosol] + NAD+ [cytosol] + Ferredoxin (reduced form 4:2) [cytosol] => NADH [cytosol] + 2 H+ [extracellular space] + Ferredoxin (oxidized form 4:2) [cytosol]. Ferredoxin:NAD oxidoreductase ( 2 protons traslocation), encoded by rsxC [WP_004606723_1] and HDCHBGLK_RS16105 [WP_004606725_1] and rsxE [WP_004606726_1] and rsxA [WP_004606727_1] and HDCHBGLK_RS16090 [WP_004606728_1] and WP_009249286.1.
- Sulfur [extracellular space] <=> Sulfur [cytosol]. Sulfur diffusion, spontaneous (no gene).
- Phosphoenolpyruvate [cytosol] + Sucrose [extracellular space] => Pyruvate [cytosol] + Sucrose 6-phosphate [cytosol]. Sucrose transport via PEP:Pyr PTS, no gene assigned.
- ATP [cytosol] + H2O [cytosol] + Taurine [extracellular space] => ADP [cytosol] + H+ [cytosol] + Phosphate [cytosol] + Taurine [cytosol]. Taurine transport via ABC system (EC 3.6.3.36), encoded by (HDCHBGLK_RS09480 [WP_004608100_1] and WP_004608621.1 and saoX [WP_004608625_1]) or (HDCHBGLK_RS09605 [WP_004608127_1] and WP_009247808.1 and WP_039909989.1).
- Trithionate [extracellular space] => Trithionate [periplasm]. Trithionate transport, no gene assigned.
- H+ [extracellular space] + Uracil [extracellular space] => H+ [cytosol] + Uracil [cytosol]. Uracil transport in via proton symport, encoded by uraA [WP_004607457_1].
- H+ [extracellular space] + L-Valine [extracellular space] <=> H+ [cytosol] + L-Valine [cytosol]. L valine reversible transport via proton symport, encoded by brnQ [WP_039909407_1] or (WP_004604780.1 and HDCHBGLK_RS17800 [WP_004604781_1]).
- H+ [extracellular space] + D-Xylose [extracellular space] => H+ [cytosol] + D-Xylose [cytosol]. D-xylose transport in via proton symport, no gene assigned.
- ATP [cytosol] + H2O [cytosol] + Zinc [extracellular space] => ADP [cytosol] + H+ [cytosol] + Phosphate [cytosol] + Zinc [cytosol]. Zinc transport via ABC system (EC 3.6.3.5), no gene assigned.
- ATP [cytosol] + H2O [cytosol] + D-Ribose [extracellular space] => ADP [cytosol] + H+ [cytosol] + Phosphate [cytosol] + D-Ribose [cytosol]. D-ribose transport via ABC system (EC 3.6.3.17), encoded by (HDCHBGLK_RS02020 [WP_004604956_1] and HDCHBGLK_RS02015 [WP_004604957_1] and HDCHBGLK_RS02010 [WP_004604958_1] and rbsD [WP_009249510_1]) or (HDCHBGLK_RS02020 [WP_004604956_1] and HDCHBGLK_RS14100 [WP_004606308_1] and HDCHBGLK_RS02410 [WP_004607250_1] and rbsD [WP_009249510_1]).
- ATP [cytosol] + H2O [cytosol] + D-Ribose [cytosol] => ADP [cytosol] + H+ [cytosol] + Phosphate [cytosol] + D-Ribose [extracellular space]. D ribose transport out via ABC system, encoded by HDCHBGLK_RS02020 [WP_004604956_1] and HDCHBGLK_RS02015 [WP_004604957_1] and HDCHBGLK_RS02010 [WP_004604958_1] and rbsD [WP_009249510_1].

Genes: HDCHBGLK_RS17490, HDCHBGLK_RS10135, HDCHBGLK_RS10130, HDCHBGLK_RS01880, HDCHBGLK_RS15425, HDCHBGLK_RS06195, HDCHBGLK_RS10980, HDCHBGLK_RS04275, HDCHBGLK_RS01050, HDCHBGLK_RS01055, WP_004606835.1, HDCHBGLK_RS00530, cbiQ, HDCHBGLK_RS00520, cytX, HDCHBGLK_RS13620, HDCHBGLK_RS14020, HDCHBGLK_RS08130, HDCHBGLK_RS16565, obgE, era, feoB, HDCHBGLK_RS14275, HDCHBGLK_RS03905, HDCHBGLK_RS12360, ptsP, HDCHBGLK_RS12365, HDCHBGLK_RS04685, mglC, HDCHBGLK_RS04680, HDCHBGLK_RS16395, HDCHBGLK_RS14550, HDCHBGLK_RS13995, HDCHBGLK_RS07160, HDCHBGLK_RS14555, HDCHBGLK_RS02430, HDCHBGLK_RS07690, HDCHBGLK_RS01215, HDCHBGLK_RS12080, WP_004607424.1, HDCHBGLK_RS17495, HDCHBGLK_RS07625, HDCHBGLK_RS07620, HDCHBGLK_RS12085, HDCHBGLK_RS09925, brnQ, WP_004604780.1, HDCHBGLK_RS17800, HDCHBGLK_RS03935, HDCHBGLK_RS01220, nhaC, HDCHBGLK_RS11490, HDCHBGLK_RS11485, HDCHBGLK_RS11480, mgtE, HDCHBGLK_RS10055, modB, modA, HDCHBGLK_RS09690, pstB, HDCHBGLK_RS02805, HDCHBGLK_RS00915, abc-f, HDCHBGLK_RS02020, HDCHBGLK_RS02015, HDCHBGLK_RS02010, rbsD, HDCHBGLK_RS14100, HDCHBGLK_RS02410, HDCHBGLK_RS02270, rsxC, HDCHBGLK_RS16105, rsxE, rsxA, HDCHBGLK_RS16090, WP_009249286.1, HDCHBGLK_RS09480, WP_004608621.1, saoX, HDCHBGLK_RS09605, WP_009247808.1, WP_039909989.1, uraA